metacyc_16_0_correct_with_REVERSE (sthiele/pyasp): gramine biosynthesis
Organism: an organism or community that the file does not name
3 reactions.
The model file names no subsystems; reactions are grouped by the subsystem or pathway that their identifiers have in BiGG, VMH, KEGG or MetaCyc, so a group may be only a fragment of its pathway.

1. RXN-8685
   L-tryptophan: C11H12N2O2 -> 3-aminomethylindole: C9H11N2  (CCO-CYTOSOL)

2. RXN-8686
   3-aminomethylindole: C9H11N2 + S-adenosyl-L-methionine: C15H23N6O5S -> H+: H + N-methyl-3-aminomethylindole: C10H13N2 + S-adenosyl-L-homocysteine: C14H20N6O5S  (CCO-CYTOSOL)

3. RXN-8687
   N-methyl-3-aminomethylindole: C10H13N2 + S-adenosyl-L-methionine: C15H23N6O5S -> H+: H + gramine: C11H15N2 + S-adenosyl-L-homocysteine: C14H20N6O5S  (CCO-CYTOSOL)